Cardiolipin Biosynthesis CL(20:5(5Z,8Z,11Z,14Z,17Z)/20:5(5Z,8Z,11Z,14Z,17Z)/14:0/22:6(4Z,7Z,10Z,13Z,16Z,19Z)) (SMP0252083)

Organism: Homo sapiens
Category: Metabolite Pathway / Metabolic

Summary
Cardiolipin (CL) is an important component of the inner mitochondrial membrane where it constitutes about 20% of the total lipid composition. It is essential for the optimal function of numerous enzymes that are involved in mitochondrial energy metabolism (Wikipedia). Cardiolipin biosynthesis occurs mainly in the mitochondria, but there also exists an alternative synthesis route for CDP-diacylglycerol that takes place in the endoplasmic reticulum. This second route may supplement this pathway. All membrane-localized enzymes are coloured dark green in the image. First, dihydroxyacetone phosphate (or glycerone phosphate) from glycolysis is used by the cytosolic enzyme glycerol-3-phosphate dehydrogenase [NAD(+)] to synthesize sn-glycerol 3-phosphate. Second, the mitochondrial outer membrane enzyme glycerol-3-phosphate acyltransferase esterifies an acyl-group to the sn-1 position of sn-glycerol 3-phosphate to form 1-acyl-sn-glycerol 3-phosphate (lysophosphatidic acid or LPA). Third, the enzyme 1-acyl-sn-glycerol-3-phosphate acyltransferase converts LPA into phosphatidic acid (PA or 1,2-diacyl-sn-glycerol 3-phosphate) by esterifying an acyl-group to the sn-2 position of the glycerol backbone. PA is then transferred to the inner mitochondrial membrane to continue cardiolipin synthesis. Fourth, magnesium-dependent phosphatidate cytidylyltransferase catalyzes the conversion of PA into CDP-diacylglycerol. Fifth, CDP-diacylglycerol--glycerol-3-phosphate 3-phosphatidyltransferase synthesizes phosphatidylglycerophosphate (PGP). Sixth, phosphatidylglycerophosphatase and protein-tyrosine phosphatase dephosphorylates PGP to form phosphatidylglycerol (PG). Last, cardiolipin synthase catalyzes the synthesis of cardiolipin by transferring a phosphatidyl group from a second CDP-diacylglycerol to PG. It requires a divalent metal cation cofactor.

Reactions among these elements
1. Dihydroxyacetone phosphate + NADH => Glycerol 3-phosphate + NAD; catalysed by Glycerol-3-phosphate dehydrogenase [NAD(+)], cytoplasmic (GPD1)
2. CDP-DG(20:5(5Z,8Z,11Z,14Z,17Z)/20:5(5Z,8Z,11Z,14Z,17Z)) + Glycerol 3-phosphate => PGP(20:5(5Z,8Z,11Z,14Z,17Z)/20:5(5Z,8Z,11Z,14Z,17Z)) + Cytidine monophosphate; catalysed by CDP-diacylglycerol--glycerol-3-phosphate 3-phosphatidyltransferase, mitochondrial
3. Eicosapentaenoyl-CoA + Glycerol 3-phosphate => Coenzyme A + LysoPA(20:5(5Z,8Z,11Z,14Z,17Z)/0:0); catalysed by Glycerol-3-phosphate acyltransferase (GPAM)
4. LysoPA(20:5(5Z,8Z,11Z,14Z,17Z)/0:0) + Eicosapentaenoyl-CoA => Coenzyme A + PA(20:5(5Z,8Z,11Z,14Z,17Z)/20:5(5Z,8Z,11Z,14Z,17Z)); catalysed by 1-Acyl-sn-glycerol-3-phosphate acyltransferase epsilon

Proteins
Glycerol-3-phosphate dehydrogenase [NAD(+)], cytoplasmic (GPD1, P21695); 1-Acyl-sn-glycerol-3-phosphate acyltransferase epsilon (AGPAT5, Q9NUQ2); Phosphatidate cytidylyltransferase 2 (CDS2, O95674); CDP-diacylglycerol--glycerol-3-phosphate 3-phosphatidyltransferase, mitochondrial (PGS1, Q32NB8); Phosphatidylglycerophosphatase and protein-tyrosine phosphatase 1 (PTPMT1, Q8WUK0); Cardiolipin synthase (CRLS1, Q9UJA2); Glycerol-3-phosphate acyltransferase

Genes in the diagram
GPAM

Metabolites
CDP-DG(20:5(5Z,8Z,11Z,14Z,17Z)/20:5(5Z,8Z,11Z,14Z,17Z)); Coenzyme A; Cytidine monophosphate; Cytidine triphosphate; Dihydroxyacetone phosphate; Eicosapentaenoyl-CoA; Glycerol 3-phosphate; Hydrogen Ion; LysoPA(20:5(5Z,8Z,11Z,14Z,17Z)/0:0); NAD; NADH; PA(20:5(5Z,8Z,11Z,14Z,17Z)/20:5(5Z,8Z,11Z,14Z,17Z)); PG(16:0/16:0); PGP(20:5(5Z,8Z,11Z,14Z,17Z)/20:5(5Z,8Z,11Z,14Z,17Z)); Phosphate; Pyrophosphate; Water

References
PMID 16678169, PMID 21173190, PMID 22409430, PMID 18238778, PMID 16460752, PMID 24549054, PMID 7772607, PMID 14702039, PMID 17974005